Pathway: Pentose phosphate pathway - Helicobacter pylori B8
KEGG pathway hpl00030
Organism: Helicobacter pylori B8 (Prokaryotes > Bacteria > Campylobacterota > Helicobacter)
Genes are placed on KEGG's reference pathway by orthology. The organism may not use every step.
Class: Metabolism > Carbohydrate metabolism

[Entner-Doudoroff pathway, glucose-6P => glyceraldehyde-3P + pyruvate (module M00008, complete in this genome)]
Step 1: beta-D-Glucose 6-phosphate => D-Glucono-1,5-lactone 6-phosphate. beta-D-Glucose 6-phosphate + NADP+ <=> D-Glucono-1,5-lactone 6-phosphate + NADPH + H+ (R02736, EC 1.1.1.363, 1.1.1.49). Catalysed by glucose-6-phosphate 1-dehydrogenase: zwf (HPB8_403).
Step 2: D-Glucono-1,5-lactone 6-phosphate => 6-Phospho-D-gluconate. D-Glucono-1,5-lactone 6-phosphate + H2O <=> 6-Phospho-D-gluconate (R02035, EC 3.1.1.31). Catalysed by 6-phosphogluconolactonase: devB (HPB8_402).
Step 3: 6-Phospho-D-gluconate => 2-Dehydro-3-deoxy-6-phospho-D-gluconate. 6-Phospho-D-gluconate <=> 2-Dehydro-3-deoxy-6-phospho-D-gluconate + H2O (R02036, EC 4.2.1.12). Catalysed by phosphogluconate dehydratase: HPB8_404.
Step 4: 2-Dehydro-3-deoxy-6-phospho-D-gluconate <=> D-Glyceraldehyde 3-phosphate + Pyruvate (R05605, EC 4.1.2.14). Catalysed by 2-dehydro-3-deoxyphosphogluconate aldolase / (4S)-4-hydroxy-2-oxoglutarate aldolase: eda (HPB8_405).

[Pentose phosphate pathway (Pentose phosphate cycle) (module M00004, partly present)]
Step 1: beta-D-Glucose 6-phosphate => D-Glucono-1,5-lactone 6-phosphate. Reaction R02736 (zwf), as in step 1 of module M00008. Alternatively: beta-D-Glucose 6-phosphate + NAD+ <=> D-Glucono-1,5-lactone 6-phosphate + NADH + H+ (R10907, EC 1.1.1.363). Catalysed by glucose-6-phosphate 1-dehydrogenase: zwf.
Step 2: D-Glucono-1,5-lactone 6-phosphate => 6-Phospho-D-gluconate. Reaction R02035 (devB), as in step 2 of module M00008.
Step 3: 6-Phospho-D-gluconate => D-Ribulose 5-phosphate. Reaction R01528 or R10221. No gene is listed for this step.
Step 4: D-Ribulose 5-phosphate <=> D-Xylulose 5-phosphate. Reaction R01529. No gene is listed for this step.
Step 5: From the product of step 3: D-Ribulose 5-phosphate <=> D-Ribose 5-phosphate. D-Ribose 5-phosphate <=> D-Ribulose 5-phosphate (R01056, EC 5.3.1.6). Catalysed by ribose 5-phosphate isomerase B: rpiB (HPB8_770).
Step 6: D-Ribose 5-phosphate + D-Xylulose 5-phosphate <=> Sedoheptulose 7-phosphate + D-Glyceraldehyde 3-phosphate. Sedoheptulose 7-phosphate + D-Glyceraldehyde 3-phosphate <=> D-Ribose 5-phosphate + D-Xylulose 5-phosphate (R01641, EC 2.2.1.1). Catalysed by transketolase: tktA (HPB8_1207).
Step 7: Sedoheptulose 7-phosphate + D-Glyceraldehyde 3-phosphate <=> D-Erythrose 4-phosphate + D-Fructose 6-phosphate (R08575, EC 2.2.1.2). Catalysed by transaldolase: tal (HPB8_35).
Step 8: D-Erythrose 4-phosphate + D-Xylulose 5-phosphate <=> D-Fructose 6-phosphate + D-Glyceraldehyde 3-phosphate. D-Fructose 6-phosphate + D-Glyceraldehyde 3-phosphate <=> D-Erythrose 4-phosphate + D-Xylulose 5-phosphate (R01067, EC 2.2.1.1). Catalysed by transketolase: tktA.
Step 9: D-Fructose 6-phosphate <=> alpha-D-Glucose 6-phosphate. alpha-D-Glucose 6-phosphate <=> D-Fructose 6-phosphate (R13199, EC 5.3.1.9). Catalysed by glucose-6-phosphate isomerase: pgi (HPB8_331).
Step 10: alpha-D-Glucose 6-phosphate <=> beta-D-Glucose 6-phosphate (R02739, EC 5.3.1.9). Catalysed by glucose-6-phosphate isomerase: pgi.

[Further reactions]
* D-Fructose 1,6-bisphosphate <=> D-Glyceraldehyde 3-phosphate. D-Fructose 1,6-bisphosphate <=> Glycerone phosphate + D-Glyceraldehyde 3-phosphate (R01068, EC 4.1.2.13). Catalysed by fructose-bisphosphate aldolase, class II: fbaA (HPB8_1390).
* D-Ribose 5-phosphate <=> 5-Phospho-alpha-D-ribose 1-diphosphate. ATP + D-Ribose 5-phosphate <=> AMP + 5-Phospho-alpha-D-ribose 1-diphosphate (R01049, EC 2.7.6.1). Catalysed by ribose-phosphate pyrophosphokinase: prsA (HPB8_949).
* D-Fructose 1,6-bisphosphate => D-Fructose 6-phosphate. D-Fructose 1,6-bisphosphate + H2O <=> D-Fructose 6-phosphate + Orthophosphate (R00762, EC 3.1.3.11). Catalysed by fructose-1,6-bisphosphatase I: fbp (HPB8_1688).
* alpha-D-Glucose 6-phosphate <=> beta-D-Fructose 6-phosphate (R02740, EC 5.3.1.9). Catalysed by glucose-6-phosphate isomerase: pgi.
* alpha-D-Ribose 1-phosphate <=> D-Ribose 5-phosphate (R01057, EC 5.4.2.2, 5.4.2.7). Catalysed by phosphopentomutase: deoB (HPB8_313); phosphomannomutase / phosphoglucomutase: algC (HPB8_205).
* 2-Deoxy-D-ribose 1-phosphate <=> 2-Deoxy-D-ribose 5-phosphate (R02749, EC 5.4.2.7). Catalysed by phosphopentomutase: deoB.

[Modules complete in this genome]
* PRPP biosynthesis, ribose-5P => PRPP (M00005)
* Entner-Doudoroff pathway, glucose-6P => glyceraldehyde-3P + pyruvate (M00008)
